87541.3 (emmamglass/bacterialvaginosis_interactions): Fatty Acid Degradation
Organism: Aerococcus christensenii
3 reactions and 3 genes.
The model file names no subsystems; reactions are grouped by the subsystem or pathway that their identifiers have in BiGG, VMH, KEGG or MetaCyc, so a group may be only a fragment of its pathway.
Identifiers like acg:AWM71_00185 are KEGG genes, often of other species, which seem to stand in for this genome's matching genes.

- 2 Acetyl-CoA <-> CoA + Acetoacetyl-CoA in the cytosol. Acetyl-Coa C-Acyltransferase, Putative / 3-Ketoacyl-Coa Thiolase, Putative (EC 2.3.1.9), encoded by acg:AWM71_00185.
- Crotonyl-CoA + H2O <-> (S)-3-Hydroxybutyryl-CoA in the cytosol. Probable Enoyl-Coa Hydratase/Isomerase (EC 4.2.1.-, 4.2.1.17, 4.2.1.55), encoded by acg:AWM71_00205.
- 1-Alcohol + NAD <-> NADH + H+ + RCHO in the cytosol. primary_alcohol:NAD+ oxidoreductase (EC 1.1.1.1, 1.1.1.71), encoded by asan:AWM72_04835.